One subsystem of Result_H_sapiens_RECON1 (ankueken/SCC), a genome-scale metabolic model of Homo sapiens: 3 reactions and 2 genes.

- Adenine + 5-Phospho-alpha-D-ribose 1-diphosphate -> Diphosphate + AMP in the cytosol. Adenine phosphoribosyltransferase (EC 2.4.2.7, 2.4.2.8), encoded by APRT.
- 5-Phospho-alpha-D-ribose 1-diphosphate + Guanine -> Diphosphate + GMP in the cytosol. Guanine phosphoribosyltransferase (EC 2.4.2.22, 2.4.2.7, 2.4.2.8), encoded by HPRT1.
- 5-Phospho-alpha-D-ribose 1-diphosphate + Hypoxanthine -> Diphosphate + IMP in the cytosol. Hypoxanthine phosphoribosyltransferase (Hypoxanthine) (EC 2.4.2.8), encoded by HPRT1.

Subsystem: Salvage Pathway